Fatty acid synthesis in Helicobacter pylori 8A3
Subsystem of AGORA2 Helicobacter pylori 8A3, a genome-scale metabolic model of Helicobacter pylori 8A3, version 2.01. It holds 99 reactions and 5 genes.
Reactions are grouped by the subsystem they have in other AGORA2 strains.

1. 2-methylpropionyl-ACPmalonyl-[acyl-carrier-protein] C-acyltransferase (decarboxylating), EC 2.3.1.41
   2-methylpropionyl-ACP,isobutyryl-ACP + H+ + Malonyl-[acyl-carrier protein] => 4-methyl-3-oxo-pentanoyl-ACP + acyl carrier protein + CO2  (cytoplasm)
   Genes: unknown gene and HP8A3_RS06495

2. 4-methyl-3-oxo-pentanoyl-ACPNADP+ oxidoreductase, EC 1.1.1.100
   4-methyl-3-oxo-pentanoyl-ACP + H+ + NADPH <=> 4-methyl-3-hydroxy-pentanoyl-ACP + NADP+  (cytoplasm)
   Genes: HP8A3_RS03525 or HP8A3_RS07690

3. 3-methylbutanoyl-ACPmalonyl-[acyl-carrier-protein] C-acyltransferase (decarboxylating), EC 2.3.1.41
   3-methylbutanoyl-ACP,isovaleryl-ACP + H+ + Malonyl-[acyl-carrier protein] => 5-methyl-3-oxo-hexanoyl-ACP + acyl carrier protein + CO2  (cytoplasm)
   Genes: unknown gene and HP8A3_RS06495

4. 5-methyl-3-oxo-hexanoyl-ACPNADP+ oxidoreductase, EC 1.1.1.100
   5-methyl-3-oxo-hexanoyl-ACP + H+ + NADPH <=> 5-methyl-3-hydroxy-hexanoyl-ACP + NADP+  (cytoplasm)
   Genes: HP8A3_RS03525 or HP8A3_RS07690

5. 5-methyl-3-hydroxy-hexanoyl-ACP hydro-lyase, EC 4.2.1.59
   5-methyl-3-hydroxy-hexanoyl-ACP => 5-methyl-trans-hex-2-enoyl-ACP + H2O  (cytoplasm)

6. 5-methyl-trans-hex-2-enoyl-ACPNAD+ oxidoreductase (A-specific), EC 1.3.1.9
   5-methyl-trans-hex-2-enoyl-ACP + H+ + NADH => 5-methyl-hexanoyl-ACP + NAD+  (cytoplasm)
   Genes: HP8A3_RS06460

7. 5-methyl-hexanoyl-ACPmalonyl-[acyl-carrier-protein] C-acyltransferase (decarboxylating), EC 2.3.1.41
   5-methyl-hexanoyl-ACP + H+ + Malonyl-[acyl-carrier protein] => 7-methyl-3-oxo-octanoyl-ACP + acyl carrier protein + CO2  (cytoplasm)
   Genes: unknown gene and HP8A3_RS06495

8. 7-methyl-3-oxo-octanoyl-ACPNADP+ oxidoreductase, EC 1.1.1.100
   7-methyl-3-oxo-octanoyl-ACP + H+ + NADPH <=> 7-methyl-3-hydroxy-octanoyl-ACP + NADP+  (cytoplasm)
   Genes: HP8A3_RS03525 or HP8A3_RS07690

9. 7-methyl-3-hydroxy-octanoyl-ACP hydro-lyase, EC 4.2.1.59
   7-methyl-3-hydroxy-octanoyl-ACP => 7-methyl-trans-oct-2-enoyl-ACP + H2O  (cytoplasm)

10. 7-methyl-trans-oct-2-enoyl-ACPNAD+ oxidoreductase (A-specific), EC 1.3.1.9
   7-methyl-trans-oct-2-enoyl-ACP + H+ + NADH => 7-methyl-octanoyl-ACP + NAD+  (cytoplasm)
   Genes: HP8A3_RS06460

11. 7-methyl-octanoyl-ACPmalonyl-[acyl-carrier-protein] C-acyltransferase (decarboxylating), EC 2.3.1.41
   7-methyl-octanoyl-ACP + H+ + Malonyl-[acyl-carrier protein] => 9-methyl-3-oxo-decanoyl-ACP + acyl carrier protein + CO2  (cytoplasm)
   Genes: unknown gene and HP8A3_RS06495

12. 9-methyl-3-oxo-decanoyl-ACPNADP+ oxidoreductase, EC 1.1.1.100
   9-methyl-3-oxo-decanoyl-ACP + H+ + NADPH <=> 9-methyl-3-hydroxy-decanoyl-ACP + NADP+  (cytoplasm)
   Genes: HP8A3_RS07690 or HP8A3_RS03525

13. 9-methyl-3-hydroxy-decanoyl-ACP hydro-lyase, EC 4.2.1.59
   9-methyl-3-hydroxy-decanoyl-ACP => 9-methyl-trans-dec-2-enoyl-ACP + H2O  (cytoplasm)

14. 9-methyl-trans-dec-2-enoyl-ACPNAD+ oxidoreductase (A-specific), EC 1.3.1.9
   9-methyl-trans-dec-2-enoyl-ACP + H+ + NADH => 9-methyl-decanoyl-ACP + NAD+  (cytoplasm)
   Genes: HP8A3_RS06460

15. 9-methyl-decanoyl-ACPmalonyl-[acyl-carrier-protein] C-acyltransferase (decarboxylating), EC 2.3.1.41
   9-methyl-decanoyl-ACP + H+ + Malonyl-[acyl-carrier protein] => 11-methyl-3-oxo-dodecanoyl-ACP + acyl carrier protein + CO2  (cytoplasm)
   Genes: HP8A3_RS06495 and unknown gene

16. 11-methyl-3-oxo-dodecanoyl-ACPNADP+ oxidoreductase, EC 1.1.1.100
   11-methyl-3-oxo-dodecanoyl-ACP + H+ + NADPH <=> 11-methyl-3-hydroxy-dodecanoyl-ACP + NADP+  (cytoplasm)
   Genes: HP8A3_RS03525 or HP8A3_RS07690

17. 11-methyl-3-hydroxy-dodecanoyl-ACP hydro-lyase, EC 4.2.1.59
   11-methyl-3-hydroxy-dodecanoyl-ACP => 11-methyl-trans-dodec-2-enoyl-ACP + H2O  (cytoplasm)

18. 11-methyl-trans-dodec-2-enoyl-ACPNAD+ oxidoreductase (A-specific), EC 1.3.1.9
   11-methyl-trans-dodec-2-enoyl-ACP + H+ + NADH => 11-methyl-dodecanoyl-ACP + NAD+  (cytoplasm)
   Genes: HP8A3_RS06460

19. 11-methyl-dodecanoyl-ACPmalonyl-[acyl-carrier-protein] C-acyltransferase (decarboxylating), EC 2.3.1.41
   11-methyl-dodecanoyl-ACP + H+ + Malonyl-[acyl-carrier protein] => 13-methyl-3-oxo-tetra-decanoyl-ACP + acyl carrier protein + CO2  (cytoplasm)
   Genes: HP8A3_RS06495 and unknown gene

20. 13-methyl-3-oxo-tetra-decanoyl-ACPNADP+ oxidoreductase, EC 1.1.1.100
   13-methyl-3-oxo-tetra-decanoyl-ACP + H+ + NADPH <=> 13-methyl-3-hydroxy-tetra-decanoyl-ACP + NADP+  (cytoplasm)
   Genes: HP8A3_RS03525 or HP8A3_RS07690

21. 13-methyl-3-hydroxy-tetra-decanoyl-ACP hydro-lyase, EC 4.2.1.59
   13-methyl-3-hydroxy-tetra-decanoyl-ACP => 13-methyl-trans-tetra-dec-2-enoyl-ACP + H2O  (cytoplasm)

22. 13-methyl-trans-tetra-dec-2-enoyl-ACPNAD+ oxidoreductase (A-specific), EC 1.3.1.9
   13-methyl-trans-tetra-dec-2-enoyl-ACP + H+ + NADH => 13-methyl-tetra-decanoyl-ACP + NAD+  (cytoplasm)
   Genes: HP8A3_RS06460

23. 13-methyl-tetra-decanoyl-ACPmalonyl-[acyl-carrier-protein] C-acyltransferase (decarboxylating), EC 2.3.1.41
   13-methyl-tetra-decanoyl-ACP + H+ + Malonyl-[acyl-carrier protein] => 15-methyl-3-oxo-hexa-decanoyl-ACP + acyl carrier protein + CO2  (cytoplasm)
   Genes: HP8A3_RS06495 and unknown gene

24. 15-methyl-3-oxo-hexa-decanoyl-ACPNADP+ oxidoreductase, EC 1.1.1.100
   15-methyl-3-oxo-hexa-decanoyl-ACP + H+ + NADPH <=> 15-methyl-3-hydroxy-hexa-decanoyl-ACP + NADP+  (cytoplasm)
   Genes: HP8A3_RS03525 or HP8A3_RS07690

25. 15-methyl-3-hydroxy-hexa-decanoyl-ACP hydro-lyase, EC 4.2.1.59
   15-methyl-3-hydroxy-hexa-decanoyl-ACP => 15-methyl-trans-hexa-dec-2-enoyl-ACP + H2O  (cytoplasm)

26. 15-methyl-trans-hexa-dec-2-enoyl-ACPNAD+ oxidoreductase (A-specific), EC 1.3.1.9
   15-methyl-trans-hexa-dec-2-enoyl-ACP + H+ + NADH => 15-methyl-hexa-decanoyl-ACP + NAD+  (cytoplasm)
   Genes: HP8A3_RS06460

27. 4-methyl-3-oxo-hexanoyl-ACPmalonyl-[acyl-carrier-protein] C-acyltransferase (decarboxylating), EC 2.3.1.41
   2-methylbutanoyl-ACP,2-methylbutyryl-ACP + H+ + Malonyl-[acyl-carrier protein] => 4-methyl-3-oxo-hexanoyl-ACP + acyl carrier protein + CO2  (cytoplasm)
   Genes: HP8A3_RS06495 and unknown gene

28. 4-methyl-3-oxo-hexanoyl-ACPNADP+ oxidoreductase, EC 1.1.1.100
   4-methyl-3-oxo-hexanoyl-ACP + H+ + NADPH <=> 4-methyl-3-hydroxy-hexanoyl-ACP + NADP+  (cytoplasm)
   Genes: HP8A3_RS03525 or HP8A3_RS07690

29. 4-methyl-3-hydroxy-hexanoyl-ACP hydro-lyase, EC 4.2.1.59
   4-methyl-3-hydroxy-hexanoyl-ACP => 4-methyl-trans-hex-2-enoyl-ACP + H2O  (cytoplasm)

30. 4-methyl-trans-hex-2-enoyl-ACPNAD+ oxidoreductase (A-specific), EC 1.3.1.9
   4-methyl-trans-hex-2-enoyl-ACP + H+ + NADH => 4-methyl-hexanoyl-ACP + NAD+  (cytoplasm)
   Genes: HP8A3_RS06460

31. 4-methyl-hexanoyl-ACPmalonyl-[acyl-carrier-protein] C-acyltransferase (decarboxylating), EC 2.3.1.41
   4-methyl-hexanoyl-ACP + H+ + Malonyl-[acyl-carrier protein] => 6-methyl-3-oxo-octanoyl-ACP + acyl carrier protein + CO2  (cytoplasm)
   Genes: HP8A3_RS06495 and unknown gene

32. 6-methyl-3-oxo-octanoyl-ACPNADP+ oxidoreductase, EC 1.1.1.100
   6-methyl-3-oxo-octanoyl-ACP + H+ + NADPH <=> 6-methyl-3-hydroxy-octanoyl-ACP + NADP+  (cytoplasm)
   Genes: HP8A3_RS07690 or HP8A3_RS03525

33. 6-methyl-3-hydroxy-octanoyl-ACP hydro-lyase, EC 4.2.1.59
   6-methyl-3-hydroxy-octanoyl-ACP => 6-methyl-trans-oct-2-enoyl-ACP + H2O  (cytoplasm)

34. 6-methyl-trans-oct-2-enoyl-ACPNAD+ oxidoreductase (A-specific), EC 1.3.1.9
   6-methyl-trans-oct-2-enoyl-ACP + H+ + NADH => 6-methyl-octanoyl-ACP + NAD+  (cytoplasm)
   Genes: HP8A3_RS06460

35. 6-methyl-octanoyl-ACPmalonyl-[acyl-carrier-protein] C-acyltransferase (decarboxylating), EC 2.3.1.41
   6-methyl-octanoyl-ACP + H+ + Malonyl-[acyl-carrier protein] => 8-methyl-3-oxo-decanoyl-ACP + acyl carrier protein + CO2  (cytoplasm)
   Genes: HP8A3_RS06495 and unknown gene

36. 8-methyl-3-oxo-decanoyl-ACPNADP+ oxidoreductase, EC 1.1.1.100
   8-methyl-3-oxo-decanoyl-ACP + H+ + NADPH <=> 8-methyl-3-hydroxy-decanoyl-ACP + NADP+  (cytoplasm)
   Genes: HP8A3_RS03525 or HP8A3_RS07690

37. 8-methyl-3-hydroxy-decanoyl-ACP hydro-lyase, EC 4.2.1.59
   8-methyl-3-hydroxy-decanoyl-ACP => 8-methyl-trans-dec-2-enoyl-ACP + H2O  (cytoplasm)

38. 8-methyl-trans-dec-2-enoyl-ACPNAD+ oxidoreductase (A-specific), EC 1.3.1.9
   8-methyl-trans-dec-2-enoyl-ACP + H+ + NADH => 8-methyl-decanoyl-ACP + NAD+  (cytoplasm)
   Genes: HP8A3_RS06460

39. 8-methyl-decanoyl-ACPmalonyl-[acyl-carrier-protein] C-acyltransferase (decarboxylating), EC 2.3.1.41
   8-methyl-decanoyl-ACP + H+ + Malonyl-[acyl-carrier protein] => 10-methyl-3-oxo-dodecanoyl-ACP + acyl carrier protein + CO2  (cytoplasm)
   Genes: unknown gene and HP8A3_RS06495

40. 10-methyl-3-oxo-dodecanoyl-ACPNADP+ oxidoreductase, EC 1.1.1.100
   10-methyl-3-oxo-dodecanoyl-ACP + H+ + NADPH <=> 10-methyl-3-hydroxy-dodecanoyl-ACP + NADP+  (cytoplasm)
   Genes: HP8A3_RS03525 or HP8A3_RS07690

41. 10-methyl-3-hydroxy-dodecanoyl-ACP hydro-lyase, EC 4.2.1.59
   10-methyl-3-hydroxy-dodecanoyl-ACP => 10-methyl-trans-dodec-2-enoyl-ACP + H2O  (cytoplasm)

42. 10-methyl-trans-dodec-2-enoyl-ACPNAD+ oxidoreductase (A-specific), EC 1.3.1.9
   10-methyl-trans-dodec-2-enoyl-ACP + H+ + NADH => 10-methyl-dodecanoyl-ACP + NAD+  (cytoplasm)
   Genes: HP8A3_RS06460

43. 10-methyl-dodecanoyl-ACPmalonyl-[acyl-carrier-protein] C-acyltransferase (decarboxylating), EC 2.3.1.41
   10-methyl-dodecanoyl-ACP + H+ + Malonyl-[acyl-carrier protein] => 12-methyl-3-oxo-tetra-decanoyl-ACP + acyl carrier protein + CO2  (cytoplasm)
   Genes: HP8A3_RS06495 and unknown gene

44. 12-methyl-3-oxo-tetra-decanoyl-ACPNADP+ oxidoreductase, EC 1.1.1.100
   12-methyl-3-oxo-tetra-decanoyl-ACP + H+ + NADPH <=> 12-methyl-3-hydroxy-tetra-decanoyl-ACP + NADP+  (cytoplasm)
   Genes: HP8A3_RS03525 or HP8A3_RS07690

45. 12-methyl-3-hydroxy-tetra-decanoyl-ACP hydro-lyase, EC 4.2.1.59
   12-methyl-3-hydroxy-tetra-decanoyl-ACP => 12-methyl-trans-tetra-dec-2-enoyl-ACP + H2O  (cytoplasm)

46. 12-methyl-trans-tetra-dec-2-enoyl-ACPNAD+ oxidoreductase (A-specific), EC 1.3.1.9
   12-methyl-trans-tetra-dec-2-enoyl-ACP + H+ + NADH => 12-methyl-tetra-decanoyl-ACP + NAD+  (cytoplasm)
   Genes: HP8A3_RS06460

47. 12-methyl-tetra-decanoyl-ACPmalonyl-[acyl-carrier-protein] C-acyltransferase (decarboxylating), EC 2.3.1.41
   12-methyl-tetra-decanoyl-ACP + H+ + Malonyl-[acyl-carrier protein] => 14-methyl-3-oxo-hexa-decanoyl-ACP + acyl carrier protein + CO2  (cytoplasm)
   Genes: HP8A3_RS06495 and unknown gene

48. 14-methyl-3-oxo-hexa-decanoyl-ACPNADP+ oxidoreductase, EC 1.1.1.100
   14-methyl-3-oxo-hexa-decanoyl-ACP + H+ + NADPH <=> 14-methyl-3-hydroxy-hexa-decanoyl-ACP + NADP+  (cytoplasm)
   Genes: HP8A3_RS03525 or HP8A3_RS07690

49. 14-methyl-3-hydroxy-hexa-decanoyl-ACP hydro-lyase, EC 4.2.1.59
   14-methyl-3-hydroxy-hexa-decanoyl-ACP => 14-methyl-trans-hexa-dec-2-enoyl-ACP + H2O  (cytoplasm)

50. 14-methyl-trans-hexa-dec-2-enoyl-ACPNAD+ oxidoreductase (A-specific), EC 1.3.1.9
   14-methyl-trans-hexa-dec-2-enoyl-ACP + H+ + NADH => 14-methyl-hexa-decanoyl-ACP + NAD+  (cytoplasm)
   Genes: HP8A3_RS06460

51. 10-methyl-trans-undec-2-enoyl-ACPNAD+ oxidoreductase (A-specific), EC 1.3.1.9
   10-methyl-trans-undec-2-enoyl-ACP + H+ + NADH => 10-methyl-undecanoyl-ACP + NAD+  (cytoplasm)
   Genes: HP8A3_RS06460

52. 10-methyl-undecanoyl-ACPmalonyl-[acyl-carrier-protein] C-acyltransferase (decarboxylating), EC 2.3.1.41
   10-methyl-undecanoyl-ACP + H+ + Malonyl-[acyl-carrier protein] => 12-methyl-3-oxo-tridecanoyl-ACP + acyl carrier protein + CO2  (cytoplasm)
   Genes: unknown gene and HP8A3_RS06495

53. 12-methyl-3-oxo-tridecanoyl-ACPNADP+ oxidoreductase, EC 1.1.1.100
   12-methyl-3-oxo-tridecanoyl-ACP + H+ + NADPH <=> 12-methyl-3-hydroxy-tridecanoyl-ACP + NADP+  (cytoplasm)
   Genes: HP8A3_RS03525 or HP8A3_RS07690

54. 12-methyl-trans-tridec-2-enoyl-ACPNAD+ oxidoreductase (A-specific), EC 1.3.1.9
   12-methyl-trans-tridec-2-enoyl-ACP + H+ + NADH => 12-methyl-tridecanoyl-ACP + NAD+  (cytoplasm)
   Genes: HP8A3_RS06460

55. 12-methyl-tridecanoyl-ACPmalonyl-[acyl-carrier-protein] C-acyltransferase (decarboxylating), EC 2.3.1.41
   12-methyl-tridecanoyl-ACP + H+ + Malonyl-[acyl-carrier protein] => 14-methyl-3-oxo-pentadecanoyl-ACP + acyl carrier protein + CO2  (cytoplasm)
   Genes: HP8A3_RS06495 and unknown gene

56. 14-methyl-3-oxo-pentadecanoyl-ACPNADP+ oxidoreductase, EC 1.1.1.100
   14-methyl-3-oxo-pentadecanoyl-ACP + H+ + NADPH <=> 14-methyl-3-hydroxy-pentadecanoyl-ACP + NADP+  (cytoplasm)
   Genes: HP8A3_RS07690 or HP8A3_RS03525

57. 14-methyl-trans-pentadec-2-enoyl-ACPNAD+ oxidoreductase (A-specific), EC 1.3.1.9
   14-methyl-trans-pentadec-2-enoyl-ACP + H+ + NADH => 14-methyl-pentadecanoyl-ACP + NAD+  (cytoplasm)
   Genes: HP8A3_RS06460

58. 4-methyl-trans-pent-2-enoyl-ACPNAD+ oxidoreductase (A-specific), EC 1.3.1.9
   4-methyl-trans-pent-2-enoyl-ACP + H+ + NADH => 4-methyl-pentanoyl-ACP + NAD+  (cytoplasm)
   Genes: HP8A3_RS06460

59. 4-methyl-pentanoyl-ACPmalonyl-[acyl-carrier-protein] C-acyltransferase (decarboxylating), EC 2.3.1.41
   4-methyl-pentanoyl-ACP + H+ + Malonyl-[acyl-carrier protein] => 6-methyl-3-oxo-heptanoyl-ACP + acyl carrier protein + CO2  (cytoplasm)
   Genes: unknown gene and HP8A3_RS06495

60. 6-methyl-3-oxo-heptanoyl-ACPNADP+ oxidoreductase, EC 1.1.1.100
   6-methyl-3-oxo-heptanoyl-ACP + H+ + NADPH <=> 6-methyl-3-hydroxy-heptanoyl-ACP + NADP+  (cytoplasm)
   Genes: HP8A3_RS07690 or HP8A3_RS03525

61. 6-methyl-trans-hept-2-enoyl-ACPNAD+ oxidoreductase (A-specific), EC 1.3.1.9
   6-methyl-trans-hept-2-enoyl-ACP + H+ + NADH => 6-methyl-heptanoyl-ACP + NAD+  (cytoplasm)
   Genes: HP8A3_RS06460

62. 6-methyl-heptanoyl-ACPmalonyl-[acyl-carrier-protein] C-acyltransferase (decarboxylating), EC 2.3.1.41
   6-methyl-heptanoyl-ACP + H+ + Malonyl-[acyl-carrier protein] => 8-methyl-3-oxo-nonanoyl-ACP + acyl carrier protein + CO2  (cytoplasm)
   Genes: unknown gene and HP8A3_RS06495

63. 8-methyl-3-oxo-nonanoyl-ACPNADP+ oxidoreductase, EC 1.1.1.100
   8-methyl-3-oxo-nonanoyl-ACP + H+ + NADPH <=> 8-methyl-3-hydroxy-nonanoyl-ACP + NADP+  (cytoplasm)
   Genes: HP8A3_RS07690 or HP8A3_RS03525

64. 8-methyl-trans-non-2-enoyl-ACPNAD+ oxidoreductase (A-specific), EC 1.3.1.9
   8-methyl-trans-non-2-enoyl-ACP + H+ + NADH => 8-methyl-nonanoyl-ACP + NAD+  (cytoplasm)
   Genes: HP8A3_RS06460

65. 8-methyl-nonanoyl-ACPmalonyl-[acyl-carrier-protein] C-acyltransferase (decarboxylating), EC 2.3.1.41
   8-methyl-nonanoyl-ACP + H+ + Malonyl-[acyl-carrier protein] => 10-methyl-3-oxo-undecanoyl-ACP + acyl carrier protein + CO2  (cytoplasm)
   Genes: HP8A3_RS06495 and unknown gene

66. 10-methyl-3-oxo-undecanoyl-ACPNADP+ oxidoreductase, EC 1.1.1.100
   10-methyl-3-oxo-undecanoyl-ACP + H+ + NADPH <=> 10-methyl-3-hydroxy-undecanoyl-ACP + NADP+  (cytoplasm)
   Genes: HP8A3_RS03525 or HP8A3_RS07690

67. beta-ketoacyl-ACP synthase, EC 2.3.1.41
   Acetyl-ACP + H+ + Malonyl-[acyl-carrier protein] => acyl carrier protein + Acetoacetyl-ACP + CO2  (cytoplasm)
   Genes: unknown gene and HP8A3_RS06495

68. 3-oxoacyl-[acyl-carrier-protein] reductase (n-C4:0), EC 1.1.1.100
   Acetoacetyl-ACP + H+ + NADPH <=> (3R)-3-Hydroxyacyl-[acyl-carrier protein] + NADP+  (cytoplasm)
   Genes: HP8A3_RS07690 or HP8A3_RS03525 or WP_001160837.1

69. 3-hydroxyacyl-[acyl-carrier-protein] dehydratase (n-C4:0), EC 4.2.1.59
   (3R)-3-Hydroxyacyl-[acyl-carrier protein] => But-2-enoyl-[acyl-carrier protein] + H2O  (cytoplasm)

70. enoyl-[acyl-carrier-protein] reductase (NADH) (n-C4:0), EC 1.3.1.9
   But-2-enoyl-[acyl-carrier protein] + H+ + NADH => Butyryl-ACP (n-C4:0ACP) + NAD+  (cytoplasm)
   Genes: HP8A3_RS06460

71. 3-oxoacyl-[acyl-carrier-protein] synthase (n-C6:0), EC 2.3.1.41
   Butyryl-ACP (n-C4:0ACP) + H+ + Malonyl-[acyl-carrier protein] => 3-Oxohexanoyl-[acyl-carrier protein] + acyl carrier protein + CO2  (cytoplasm)
   Genes: unknown gene and HP8A3_RS06495

72. 3-oxoacyl-[acyl-carrier-protein] reductase (n-C6:0), EC 1.1.1.100
   3-Oxohexanoyl-[acyl-carrier protein] + H+ + NADPH <=> (R)-3-Hydroxyhexanoyl-[acyl-carrier protein] + NADP+  (cytoplasm)
   Genes: HP8A3_RS07690 or HP8A3_RS03525 or WP_001160837.1

73. 3-hydroxyacyl-[acyl-carrier-protein] dehydratase (n-C6:0), EC 4.2.1.59
   (R)-3-Hydroxyhexanoyl-[acyl-carrier protein] => H2O + trans-Hex-2-enoyl-[acyl-carrier protein]  (cytoplasm)

74. enoyl-[acyl-carrier-protein] reductase (NADH) (n-C6:0), EC 1.3.1.9
   H+ + NADH + trans-Hex-2-enoyl-[acyl-carrier protein] => Hexanoyl-ACP (n-C6:0ACP) + NAD+  (cytoplasm)
   Genes: HP8A3_RS06460

75. 3-oxoacyl-[acyl-carrier-protein] synthase (n-C8:0), EC 2.3.1.41
   H+ + Hexanoyl-ACP (n-C6:0ACP) + Malonyl-[acyl-carrier protein] => 3-Oxooctanoyl-[acyl-carrier protein] + acyl carrier protein + CO2  (cytoplasm)
   Genes: unknown gene and HP8A3_RS06495

76. 3-oxoacyl-[acyl-carrier-protein] reductase (n-C8:0), EC 1.1.1.100
   3-Oxooctanoyl-[acyl-carrier protein] + H+ + NADPH <=> (R)-3-Hydroxyoctanoyl-[acyl-carrier protein] + NADP+  (cytoplasm)
   Genes: HP8A3_RS07690 or HP8A3_RS03525 or WP_001160837.1

77. 3-hydroxyacyl-[acyl-carrier-protein] dehydratase (n-C8:0), EC 4.2.1.59
   (R)-3-Hydroxyoctanoyl-[acyl-carrier protein] => H2O + trans-Oct-2-enoyl-[acyl-carrier protein]  (cytoplasm)

78. enoyl-[acyl-carrier-protein] reductase (NADH) (n-C8:0), EC 1.3.1.9
   H+ + NADH + trans-Oct-2-enoyl-[acyl-carrier protein] => NAD+ + Octanoyl-ACP (n-C8:0ACP)  (cytoplasm)
   Genes: HP8A3_RS06460

79. 3-oxoacyl-[acyl-carrier-protein] synthase (n-C10:0), EC 2.3.1.41
   H+ + Malonyl-[acyl-carrier protein] + Octanoyl-ACP (n-C8:0ACP) => 3-Oxodecanoyl-[acyl-carrier protein] + acyl carrier protein + CO2  (cytoplasm)
   Genes: HP8A3_RS06495 and unknown gene

80. 3-oxoacyl-[acyl-carrier-protein] reductase (n-C10:0), EC 1.1.1.100
   3-Oxodecanoyl-[acyl-carrier protein] + H+ + NADPH <=> (R)-3-Hydroxydecanoyl-[acyl-carrier protein] + NADP+  (cytoplasm)
   Genes: HP8A3_RS03525 or HP8A3_RS07690 or WP_001160837.1

81. 3-hydroxyacyl-[acyl-carrier-protein] dehydratase (n-C10:0), EC 4.2.1.59
   (R)-3-Hydroxydecanoyl-[acyl-carrier protein] => H2O + trans-Dec-2-enoyl-[acyl-carrier protein]  (cytoplasm)

82. enoyl-[acyl-carrier-protein] reductase (NADH) (n-C10:0), EC 1.3.1.9
   H+ + NADH + trans-Dec-2-enoyl-[acyl-carrier protein] => Decanoyl-ACP (n-C10:0ACP) + NAD+  (cytoplasm)
   Genes: HP8A3_RS06460

83. 3-oxoacyl-[acyl-carrier-protein] synthase (n-C12:0), EC 2.3.1.41
   Decanoyl-ACP (n-C10:0ACP) + H+ + Malonyl-[acyl-carrier protein] => 3-Oxododecanoyl-[acyl-carrier protein] + acyl carrier protein + CO2  (cytoplasm)
   Genes: HP8A3_RS06495 and unknown gene

84. 3-oxoacyl-[acyl-carrier-protein] reductase (n-C12:0), EC 1.1.1.100
   3-Oxododecanoyl-[acyl-carrier protein] + H+ + NADPH <=> (R)-3-Hydroxydodecanoyl-[acyl-carrier protein] + NADP+  (cytoplasm)
   Genes: HP8A3_RS03525 or HP8A3_RS07690 or WP_001160837.1

85. 3-hydroxyacyl-[acyl-carrier-protein] dehydratase (n-C12:0), EC 4.2.1.59
   (R)-3-Hydroxydodecanoyl-[acyl-carrier protein] => H2O + trans-Dodec-2-enoyl-[acyl-carrier protein]  (cytoplasm)

86. enoyl-[acyl-carrier-protein] reductase (NADH) (n-C12:0), EC 1.3.1.9
   H+ + NADH + trans-Dodec-2-enoyl-[acyl-carrier protein] => Dodecanoyl-ACP (n-C12:0ACP) + NAD+  (cytoplasm)
   Genes: HP8A3_RS06460

87. 3-oxoacyl-[acyl-carrier-protein] synthase (n-C14:0), EC 2.3.1.41
   Dodecanoyl-ACP (n-C12:0ACP) + H+ + Malonyl-[acyl-carrier protein] => 3-Oxotetradecanoyl-[acyl-carrier protein] + acyl carrier protein + CO2  (cytoplasm)
   Genes: HP8A3_RS06495 and unknown gene

88. 3-oxoacyl-[acyl-carrier-protein] reductase (n-C14:0), EC 1.1.1.100
   3-Oxotetradecanoyl-[acyl-carrier protein] + H+ + NADPH <=> (R)-3-Hydroxytetradecanoyl-[acyl-carrier protein] + NADP+  (cytoplasm)
   Genes: HP8A3_RS07690 or HP8A3_RS03525 or WP_001160837.1

89. 3-hydroxyacyl-[acyl-carrier-protein] dehydratase (n-C14:0), EC 4.2.1.59
   (R)-3-Hydroxytetradecanoyl-[acyl-carrier protein] => H2O + trans-Tetradec-2-enoyl-[acyl-carrier protein]  (cytoplasm)

90. enoyl-[acyl-carrier-protein] reductase (NADH) (n-C14:0), EC 1.3.1.9
   H+ + NADH + trans-Tetradec-2-enoyl-[acyl-carrier protein] => Myristoyl-ACP (n-C14:0ACP) + NAD+  (cytoplasm)
   Genes: HP8A3_RS06460

91. 3-oxoacyl-[acyl-carrier-protein] synthase (n-C16:0), EC 2.3.1.41
   H+ + Malonyl-[acyl-carrier protein] + Myristoyl-ACP (n-C14:0ACP) => 3-Oxohexadecanoyl-[acyl-carrier protein] + acyl carrier protein + CO2  (cytoplasm)
   Genes: HP8A3_RS06495 and unknown gene

92. 3-oxoacyl-[acyl-carrier-protein] reductase (n-C16:0), EC 1.1.1.100
   3-Oxohexadecanoyl-[acyl-carrier protein] + H+ + NADPH <=> R-3-hydroxypalmitoyl-[acyl-carrier protein] + NADP+  (cytoplasm)
   Genes: HP8A3_RS07690 or HP8A3_RS03525 or WP_001160837.1

93. 3-hydroxyacyl-[acyl-carrier-protein] dehydratase (n-C16:0), EC 4.2.1.59
   R-3-hydroxypalmitoyl-[acyl-carrier protein] => H2O + trans-Hexadec-2-enoyl-[acyl-carrier protein]  (cytoplasm)

94. enoyl-[acyl-carrier-protein] reductase (NADH) (n-C16:0), EC 1.3.1.9
   H+ + NADH + trans-Hexadec-2-enoyl-[acyl-carrier protein] => NAD+ + Palmitoyl-ACP (n-C16:0ACP)  (cytoplasm)
   Genes: HP8A3_RS06460

95. 3-oxoacyl-[acyl-carrier-protein] synthase (n-C18:0), EC 2.3.1.41
   H+ + Malonyl-[acyl-carrier protein] + Palmitoyl-ACP (n-C16:0ACP) => 3-Oxooctadecanoyl-[acyl-carrier protein] + acyl carrier protein + CO2  (cytoplasm)
   Genes: unknown gene and HP8A3_RS06495

96. 3-oxoacyl-[acyl-carrier-protein] reductase (n-C18:0), EC 1.1.1.100
   3-Oxooctadecanoyl-[acyl-carrier protein] + H+ + NADPH <=> (R)-3-Hydroxyoctadecanoyl-[acyl-carrier protein] + NADP+  (cytoplasm)
   Genes: HP8A3_RS07690 or HP8A3_RS03525

97. 3-hydroxyacyl-[acyl-carrier-protein] dehydratase (n-C18:0), EC 4.2.1.59
   (R)-3-Hydroxyoctadecanoyl-[acyl-carrier protein] => H2O + trans-octadec-2-enoyl-[acyl-carrier protein]  (cytoplasm)

98. enoyl-[acyl-carrier-protein] reductase (NADH) (n-C18:0), EC 1.3.1.9
   H+ + NADH + trans-octadec-2-enoyl-[acyl-carrier protein] => NAD+ + Octadecanoyl-ACP (n-C18:0ACP)  (cytoplasm)
   Genes: HP8A3_RS06460

99. Fatty Acid Synthase Polyunsaturated Fatty Acid Biosynthesis, EC 2.3.1.85
   3-Oxostearoyl-ACP + H+ + NADPH => 3-Hydroxystearoyl-ACP + NADP+  (cytoplasm)
   Genes: WP_001160837.1